# Cardiolipin Biosynthesis CL(i-13:0/14:0/a-15:0/25:0) (PW233197)

Organism: Homo sapiens
Category: Metabolic

## Reactions among these elements
1. Dihydroxyacetone phosphate + NADH => Glycerol 3-phosphate + NAD; catalyst: Glycerol-3-phosphate dehydrogenase [NAD(+)], cytoplasmic (GPD1)
2. Isotridecanoyl-CoA + Glycerol 3-phosphate => Coenzyme A + LysoPA(i-13:0/0:0); catalyst: Glycerol-3-phosphate acyltransferase (GPAM)

## Proteins
Glycerol-3-phosphate dehydrogenase [NAD(+)], cytoplasmic (GPD1, P21695); 1-Acyl-sn-glycerol-3-phosphate acyltransferase epsilon (AGPAT5, Q9NUQ2); Phosphatidate cytidylyltransferase 2 (CDS2, O95674); CDP-diacylglycerol--glycerol-3-phosphate 3-phosphatidyltransferase, mitochondrial (PGS1, Q32NB8); Phosphatidylglycerophosphatase and protein-tyrosine phosphatase 1 (PTPMT1, Q8WUK0); Cardiolipin synthase (CRLS1, Q9UJA2); Glycerol-3-phosphate acyltransferase

## Genes in the diagram
GPAM

## Metabolites
Coenzyme A; Cytidine monophosphate; Cytidine triphosphate; Dihydroxyacetone phosphate; Glycerol 3-phosphate; Hydrogen Ion; Isotridecanoyl-CoA; LysoPA(i-13:0/0:0); NAD; NADH; PG(16:0/16:0); Phosphate; Pyrophosphate; Tetradecanoyl-CoA ; Water

## Description
Cardiolipin (CL) is an important component of the inner mitochondrial membrane where it constitutes about 20% of the total lipid composition. It is essential for the optimal function of numerous enzymes that are involved in mitochondrial energy metabolism (Wikipedia). Cardiolipin biosynthesis occurs mainly in the mitochondria, but there also exists an alternative synthesis route for CDP-diacylglycerol that takes place in the endoplasmic reticulum. This second route may supplement this pathway. All membrane-localized enzymes are coloured dark green in the image. First, dihydroxyacetone phosphate (or glycerone phosphate) from glycolysis is used by the cytosolic enzyme glycerol-3-phosphate dehydrogenase [NAD(+)] to synthesize sn-glycerol 3-phosphate. Second, the mitochondrial outer membrane enzyme glycerol-3-phosphate acyltransferase esterifies an acyl-group to the sn-1 position of sn-glycerol 3-phosphate to form 1-acyl-sn-glycerol 3-phosphate (lysophosphatidic acid or LPA). Third, the enzyme 1-acyl-sn-glycerol-3-phosphate acyltransferase converts LPA into phosphatidic acid (PA or 1,2-diacyl-sn-glycerol 3-phosphate) by esterifying an acyl-group to the sn-2 position of the glycerol backbone. PA is then transferred to the inner mitochondrial membrane to continue cardiolipin synthesis. Fourth, magnesium-dependent phosphatidate cytidylyltransferase catalyzes the conversion of PA into CDP-diacylglycerol. Fifth, CDP-diacylglycerol--glycerol-3-phosphate 3-phosphatidyltransferase synthesizes phosphatidylglycerophosphate (PGP). Sixth, phosphatidylglycerophosphatase and protein-tyrosine phosphatase dephosphorylates PGP to form phosphatidylglycerol (PG). Last, cardiolipin synthase catalyzes the synthesis of cardiolipin by transferring a phosphatidyl group from a second CDP-diacylglycerol to PG. It requires a divalent metal cation cofactor.

## References
PMID 16678169, PMID 21173190, PMID 22409430, PMID 16460752